One subsystem of 262 (emmaatlls/git_repository_emma), a genome-scale metabolic model of an organism or community that the file does not name: 11 reactions and 8 genes.
The model file names no subsystems; reactions are grouped by the subsystem or pathway that their identifiers have in BiGG, VMH, KEGG or MetaCyc, so a group may be only a fragment of its pathway.

reaction | equation | compartment | EC | gene rule | PMID
Acetyl CoA C acyltransferase  decanoyl CoA | Acetyl-CoA + Decanoyl CoA ⇌ 3-Oxododecanoyl-CoA + CoA | cytosol | 2.3.1.16 | HEJEAJ_01534 | -
Acetyl CoA C acyltransferase  dodecanoyl CoA | Acetyl-CoA + Dodecanoyl CoA n C120CoA ⇌ 3-Oxotetradecanoyl-CoA + CoA | cytosol | - | HEJEAJ_01534 | -
Acyl CoA dehydrogenase  2 methylbutnoyl CoA | 2 2-Methylbutanoyl-CoA + O2 → 2 Trans-2-Methylbut-2-enoyl-CoA + 2 H2O | cytosol | 1.3.99.2 | HEJEAJ_01318 | -
Acyl CoA dehydrogenase  decanoyl CoA | Decanoyl CoA + NAD+ ⇌ Trans-Dec-2-enoyl-CoA + H+ + NADH | cytosol | 1.3.99.3 | HEJEAJ_01318 | -
Acyl CoA dehydrogenase  dodecanoyl CoA | Dodecanoyl CoA n C120CoA + NAD+ ⇌ H+ + NADH + Trans Dodec 2 enoyl CoA | cytosol | - | HEJEAJ_01318 | -
3 hydroxyacyl CoA dehydratase  3 hydroxydodecanoyl CoA | (S)-3-Hydroxydodecanoyl-CoA ⇌ H2O + Trans Dodec 2 enoyl CoA | cytosol | 4.2.1.17, 4.2.1.74 | HEJEAJ_01392 | -
Acyl-CoA dehydrogenase (hexadecanoyl-CoA) | NAD+ + Palmitoyl-CoA (n-C16:0CoA) ⇌ H+ + Trans-Hexadec-2-enoyl-CoA + NADH | cytosol | - | HEJEAJ_00466 or HEJEAJ_01318 | -
3 hydroxyacyl CoA dehydrogenase  acetoacetyl CoA | Acetoacetyl-CoA + H+ + NADH ⇌ S 3 Hydroxybutyryl CoA + NAD+ | cytosol | 1.1.1.35 | HEJEAJ_01533 | -
3 hydroxyacyl CoA dehydratase  3 hydroxybutanoyl CoA | S 3 Hydroxybutyryl CoA ⇌ Crotonoyl-CoA + H2O | cytosol | 4.2.1.150, 4.2.1.17, 4.2.1.55 | HEJEAJ_01392 | -
3 hydroxyacyl CoA dehydrogenase | 3-Hydroxy-2-methylpropanoate + NAD+ → H+ + S Methylmalonate semialdehyde + NADH | cytosol | - | HEJEAJ_01533 | -
B-ketoacyl synthetase (n-C14:0) | Acetyl-CoA + 17 H+ + 6 Malonyl CoA + 12 NADPH → 6 CO2 + 7 CoA + 5 H2O + 12 NADP+ + Tetradecanoate (n-C14:0) | cytosol | 2.3.1.41 | (HEJEAJ_01107 and HEJEAJ_01486) or (HEJEAJ_00772 and HEJEAJ_01107 and HEJEAJ_01486) | -

Genes: HEJEAJ_01534, HEJEAJ_01318, HEJEAJ_00466, HEJEAJ_01392, HEJEAJ_01533, HEJEAJ_01107, HEJEAJ_01486, HEJEAJ_00772

Subsystem: Lipids